A KEGG organism pathway
Organism: Bacillus thuringiensis serovar kurstaki HD73 (Prokaryotes > Bacteria > Bacilli > Bacillus)
Projected from a reference pathway through KEGG orthologs, so not all of it need apply to this organism.

Reaction sequence 1 (genes listed for only part of it)
1. D-Mannose => D-Mannose 6-phosphate. Reaction R01326. No gene is listed for this step.
2. D-Mannose 6-phosphate <=> D-Mannose 1-phosphate (R01818, EC 5.4.2.8). Catalysed by mannose-1-phosphate guanylyltransferase / phosphomannomutase: HD73_4572.
3. D-Mannose 1-phosphate => GDP-mannose. GTP + D-Mannose 1-phosphate <=> Diphosphate + GDP-mannose (R00885, EC 2.7.7.13). Catalysed by mannose-1-phosphate guanylyltransferase / phosphomannomutase: HD73_4572.

Further reactions
- D-Fructose 6-phosphate => D-Fructose 1,6-bisphosphate. ATP + D-Fructose 6-phosphate <=> ADP + D-Fructose 1,6-bisphosphate (R00756, EC 2.7.1.11). Catalysed by 6-phosphofructokinase 1: HD73_4894.
- D-Fructose 1,6-bisphosphate => D-Fructose 6-phosphate. D-Fructose 1,6-bisphosphate + H2O <=> D-Fructose 6-phosphate + Orthophosphate (R00762, EC 3.1.3.11). Catalysed by fructose-1,6-bisphosphatase II: HD73_5331, HD73_5740.
- D-Fructose 1,6-bisphosphate <=> D-Glyceraldehyde 3-phosphate. D-Fructose 1,6-bisphosphate <=> Glycerone phosphate + D-Glyceraldehyde 3-phosphate (R01068, EC 4.1.2.13). Catalysed by fructose-bisphosphate aldolase, class II: HD73_5742.
- D-Glyceraldehyde 3-phosphate <=> Glycerone phosphate (R01015, EC 5.3.1.1). Catalysed by triosephosphate isomerase (TIM): HD73_5469.
- D-Fructose 1-phosphate <=> Glycerone phosphate + D-Glyceraldehyde (R02568, EC 4.1.2.13). Catalysed by fructose-bisphosphate aldolase, class II: HD73_5742.
- D-Glyceraldehyde => D-Glyceraldehyde 3-phosphate. ATP + D-Glyceraldehyde <=> ADP + D-Glyceraldehyde 3-phosphate (R01059, EC 2.7.1.28). Catalysed by triose/dihydroxyacetone kinase / FAD-AMP lyase (cyclizing): HD73_1125.
- D-Fructose 1-phosphate => D-Fructose 1,6-bisphosphate. ATP + D-Fructose 1-phosphate <=> ADP + D-Fructose 1,6-bisphosphate (R13203, EC 2.7.1.56). Catalysed by 1-phosphofructokinase: HD73_4002.
- D-Fructose => D-Fructose 1-phosphate. Protein N(pi)-phospho-L-histidine + D-Fructose <=> Protein histidine + D-Fructose 1-phosphate (R03232, EC 2.7.1.202). Catalysed by fructose PTS system EIIBC or EIIC component: HD73_4001.
- L-Fuculose 1-phosphate => (S)-Lactaldehyde + Glycerone phosphate. L-Fuculose 1-phosphate <=> Glycerone phosphate + (S)-Lactaldehyde (R02262, EC 4.1.2.17). Catalysed by L-fuculose-phosphate aldolase: HD73_0462.
- D-Allose 6-phosphate <=> D-Allulose 6-phosphate (R09030, EC 5.3.1.6). Catalysed by ribose 5-phosphate isomerase B: HD73_5725.

The pathway described above: Fructose and mannose metabolism - Bacillus thuringiensis serovar kurstaki HD73
KEGG pathway btt00051
Class: Metabolism > Carbohydrate metabolism
